One subsystem of backUp (SysBioChalmers/LiverCellMetabolismSimulation), a genome-scale metabolic model of Homo sapiens: 59 reactions.

reaction | equation | compartment | EC | gene rule | PMID
HMR_9738 | (10Z)-heptadecenoic acid [compartment l] → (10Z)-heptadecenoic acid [cytosol] | several | - | - | -
HMR_9739 | (11Z,14Z)-eicosadienoic acid [compartment l] → (11Z,14Z)-eicosadienoic acid [cytosol] | several | - | - | -
HMR_9740 | (11Z,14Z,17Z)-eicosatrienoic acid [compartment l] → (11Z,14Z,17Z)-eicosatrienoic acid [cytosol] | several | - | - | -
HMR_9741 | (13Z)-eicosenoic acid [compartment l] → (13Z)-eicosenoic acid [cytosol] | several | - | - | -
HMR_9742 | (13Z)-octadecenoic acid [compartment l] → (13Z)-octadecenoic acid [cytosol] | several | - | - | -
HMR_9743 | (13Z,16Z)-docosadienoic acid [compartment l] → (13Z,16Z)-docosadienoic acid [cytosol] | several | - | - | -
HMR_9744 | (4Z,7Z,10Z,13Z,16Z)-DPA [compartment l] → (4Z,7Z,10Z,13Z,16Z)-DPA [cytosol] | several | - | - | -
HMR_9745 | (6Z,9Z)-octadecadienoic acid [compartment l] → (6Z,9Z)-octadecadienoic acid [cytosol] | several | - | - | -
HMR_9746 | (6Z,9Z,12Z,15Z,18Z)-TPA [compartment l] → (6Z,9Z,12Z,15Z,18Z)-TPA [cytosol] | several | - | - | -
HMR_9747 | (6Z,9Z,12Z,15Z,18Z,21Z)-THA [compartment l] → (6Z,9Z,12Z,15Z,18Z,21Z)-THA [cytosol] | several | - | - | -
HMR_9748 | (7Z)-octadecenoic acid [compartment l] → (7Z)-octadecenoic acid [cytosol] | several | - | - | -
HMR_9749 | (7Z)-tetradecenoic acid [compartment l] → (7Z)-tetradecenoic acid [cytosol] | several | - | - | -
HMR_9750 | (9E)-tetradecenoic acid [compartment l] → (9E)-tetradecenoic acid [cytosol] | several | - | - | -
HMR_9751 | (9Z,12Z,15Z,18Z)-TTA [compartment l] → (9Z,12Z,15Z,18Z)-TTA [cytosol] | several | - | - | -
HMR_9752 | (9Z,12Z,15Z,18Z,21Z)-TPA [compartment l] → (9Z,12Z,15Z,18Z,21Z)-TPA [cytosol] | several | - | - | -
HMR_9753 | 10,13,16,19-docosatetraenoic acid [compartment l] → 10,13,16,19-docosatetraenoic acid [cytosol] | several | - | - | -
HMR_9754 | 10,13,16-docosatriynoic acid [compartment l] → 10,13,16-docosatriynoic acid [cytosol] | several | - | - | -
HMR_9755 | 12,15,18,21-tetracosatetraenoic acid [compartment l] → 12,15,18,21-tetracosatetraenoic acid [cytosol] | several | - | - | -
HMR_9756 | 13,16,19-docosatrienoic acid [compartment l] → 13,16,19-docosatrienoic acid [cytosol] | several | - | - | -
HMR_9757 | 7-palmitoleic acid [compartment l] → 7-palmitoleic acid [cytosol] | several | - | - | -
HMR_9758 | 8,11-eicosadienoic acid [compartment l] → 8,11-eicosadienoic acid [cytosol] | several | - | - | -
HMR_9759 | 9-eicosenoic acid [compartment l] → 9-eicosenoic acid [cytosol] | several | - | - | -
HMR_9760 | 9-heptadecylenic acid [compartment l] → 9-heptadecylenic acid [cytosol] | several | - | - | -
HMR_9761 | adrenic acid [compartment l] → adrenic acid [cytosol] | several | - | - | -
HMR_9762 | arachidonate [compartment l] → arachidonate [cytosol] | several | - | - | -
HMR_9763 | behenic acid [compartment l] → behenic acid [cytosol] | several | - | - | -
HMR_9764 | cerotic acid [compartment l] → cerotic acid [cytosol] | several | - | - | -
HMR_9765 | cis-cetoleic acid [compartment l] → cis-cetoleic acid [cytosol] | several | - | - | -
HMR_9766 | cis-erucic acid [compartment l] → cis-erucic acid [cytosol] | several | - | - | -
HMR_9767 | cis-gondoic acid [compartment l] → cis-gondoic acid [cytosol] | several | - | - | -
HMR_9768 | cis-vaccenic acid [compartment l] → cis-vaccenic acid [cytosol] | several | - | - | -
HMR_9769 | DHA [compartment l] → DHA [cytosol] | several | - | - | -
HMR_9770 | dihomo-gamma-linolenate [compartment l] → dihomo-gamma-linolenate [cytosol] | several | - | - | -
HMR_9771 | DPA [compartment l] → DPA [cytosol] | several | - | - | -
HMR_9772 | eicosanoate [compartment l] → eicosanoate [cytosol] | several | - | - | -
HMR_9773 | elaidate [compartment l] → elaidate [cytosol] | several | - | - | -
HMR_9774 | EPA [compartment l] → EPA [cytosol] | several | - | - | -
HMR_9775 | gamma-linolenate [compartment l] → gamma-linolenate [cytosol] | several | - | - | -
HMR_9776 | henicosanoic acid [compartment l] → henicosanoic acid [cytosol] | several | - | - | -
HMR_9777 | lauric acid [compartment l] → lauric acid [cytosol] | several | - | - | -
HMR_9778 | lignocerate [compartment l] → lignocerate [cytosol] | several | - | - | -
HMR_9779 | linoleate [compartment l] → linoleate [cytosol] | several | - | - | -
HMR_9780 | linolenate [compartment l] → linolenate [cytosol] | several | - | - | -
HMR_9781 | margaric acid [compartment l] → margaric acid [cytosol] | several | - | - | -
HMR_9782 | mead acid [compartment l] → mead acid [cytosol] | several | - | - | -
HMR_9783 | myristic acid [compartment l] → myristic acid [cytosol] | several | - | - | -
HMR_9784 | nervonic acid [compartment l] → nervonic acid [cytosol] | several | - | - | -
HMR_9785 | nonadecylic acid [compartment l] → nonadecylic acid [cytosol] | several | - | - | -
HMR_9786 | oleate [compartment l] → oleate [cytosol] | several | - | - | -
HMR_9787 | omega-3-arachidonic acid [compartment l] → omega-3-arachidonic acid [cytosol] | several | - | - | -
HMR_9788 | palmitate [compartment l] → palmitate [cytosol] | several | - | - | -
HMR_9789 | palmitolate [compartment l] → palmitolate [cytosol] | several | - | - | -
HMR_9790 | pentadecylic acid [compartment l] → pentadecylic acid [cytosol] | several | - | - | -
HMR_9791 | physeteric acid [compartment l] → physeteric acid [cytosol] | several | - | - | -
HMR_9792 | stearate [compartment l] → stearate [cytosol] | several | - | - | -
HMR_9793 | stearidonic acid [compartment l] → stearidonic acid [cytosol] | several | - | - | -
HMR_9794 | tricosanoic acid [compartment l] → tricosanoic acid [cytosol] | several | - | - | -
HMR_9795 | tridecylic acid [compartment l] → tridecylic acid [cytosol] | several | - | - | -
HMR_9796 | ximenic acid [compartment l] → ximenic acid [cytosol] | several | - | - | -

Subsystem: Transport, lysosome to cytosol